Lactobacillus ozensis DSM 23829 = JCM 17196 (Tjmoutinho/Lactobacillus): Histidine metabolism
Organism: Apilactobacillus ozensis DSM 23829 = JCM 17196
3 reactions and 4 genes.
The model file names no subsystems; reactions are grouped by the subsystem or pathway that their identifiers have in BiGG, VMH, KEGG or MetaCyc, so a group may be only a fragment of its pathway.

1. N-Formyl-L-aspartate amidohydrolase (rxn00376_c), EC 3.5.1.15, 3.5.1.8
   H2O + N-Formyl-L-aspartate <-> L-Aspartate + Formate  (cytosol)
   Genes: 1423781_._3_._peg_._2391

2. N-Formimino-L-glutamate formiminohydrolase (rxn01639_c), EC 3.5.3.8
   L-Glutamate + Formamide -> H2O + N-Formimino-L-glutamate  (cytosol)
   Genes: 1423781_._3_._peg_._1497

3. 5-Formiminotetrahydrofolate:L-glutamate N-formiminotransferase (rxn01641_c), EC 2.1.2.5
   L-Glutamate + 5-Formiminotetrahydrofolate <-> Tetrahydrofolate + N-Formimino-L-glutamate  (cytosol)
   Genes: 1423781_._3_._peg_._419 or 1423781_._3_._peg_._420